One subsystem of KBase model GCF_000012645.1, a genome-scale metabolic model of Prochlorococcus marinus str. MIT 9312: 18 reactions and 6 genes.
The model file names no subsystems; reactions are grouped by the subsystem or pathway that their identifiers have in BiGG, VMH, KEGG or MetaCyc, so a group may be only a fragment of its pathway.

1. (R)-3-Hydroxytetradecanoly-[acyl-carrier-protein]:UDP-N-acetyl-glucosamine 3-O-(3-hydroxytetradecanoyl)transferase, EC 2.3.1.129
   UDP-N-acetylglucosamine + H+ + HMA => UDP-3-O-(beta-hydroxymyristoyl)-N-acetylglucosamine + ACP  (cytosol)
   Genes: PMT9312_RS07405

2. UDP-3-O-[(3R)-3-hydroxymyristoyl]-N-acetylglucosamine amidohydrolase, EC 3.5.1.108
   H2O + UDP-3-O-(beta-hydroxymyristoyl)-N-acetylglucosamine <=> Acetate + UDP-3-O-(beta-hydroxymyristoyl)-D-glucosamine  (cytosol)
   Genes: PMT9312_RS07415

3. (3R)-3-hydroxymyristoyl-[acyl-carrier protein]:UDP-3-O-[(3R)-3-hydroxymyristoyl]-alpha-D-glucosamine N-acetyltransferase, EC 2.3.1.191
   UDP-3-O-(beta-hydroxymyristoyl)-D-glucosamine + HMA => UDP-2,3-bis(3-hydroxytetradecanoyl)glucosamine + ACP  (cytosol)
   Genes: PMT9312_RS04075

4. UDP-2,3-bis(3-hydroxytetradecanoyl)glucosamine:2,3-bis-(3-hydroxytetradecanoyl)-alpha-D-glucosaminyl-1-phosphate 2,3-bis(3-hydroxytetradecanoyl)-glucosaminyltransferase, EC 2.4.1.182
   UDP-2,3-bis(3-hydroxytetradecanoyl)glucosamine + Lipid X <=> UDP + Lipid A disaccharide  (cytosol)
   Genes: PMT9312_RS07400 and PMT9312_RS00300

5. ATP:2,3,2',3'-tetrakis(3-hydroxytetradecanoyl)-D-glucosaminyl-beta-D-1,6-glucosaminyl-alpha-phosphate 4-O'-phosphotransferase, EC 2.7.1.130
   ATP + Lipid A disaccharide => ADP + H+ + Lipid IV(A)  (cytosol)

6. CMP-3-deoxy-D-manno-oct-2-ulosonate:lipid IVA 3-deoxy-D-manno-oct-2-ulosonate transferase, EC 2.4.99.12
   CMP-KDO + Lipid IV(A) => CMP + H+ + KDO-lipid IV(A)  (cytosol)

7. CMP-3-deoxy-D-manno-oct-2-ulosonate:(KDO)-lipid IVA 3-deoxy-D-manno-oct-2-ulosonate transferase, EC 2.4.99.13
   CMP-KDO + KDO-lipid IV(A) => CMP + H+ + kdo2-lipid iva  (cytosol)

8. Endotoxin Synthesis (lauroyl transferase), EC 2.3.1.-, 2.3.1.241
   kdo2-lipid iva + Dodecanoyl-ACP => Lauroyl-KDO2-lipid IV(A) + ACP  (cytosol)

9. Endotoxin Synthesis (myristoyl transferase), EC 2.3.1.-
   Lauroyl-KDO2-lipid IV(A) + Myristoyl-ACP => kdo2-lipid a + ACP  (cytosol)

10. UDP-2,3-bis[(3R)-3-hydroxymyristoyl]-alpha-D-glucosamine 2,3-bis[(3R)-3-hydroxymyristoyl]-beta-D-glucosaminyl 1-phosphate phosphohydrolase, EC 3.6.1.54
   H2O + UDP-2,3-bis(3-hydroxytetradecanoyl)glucosamine => 2 H+ + UMP + Lipid X  (cytosol)

11. phosphoenolpyruvate:D-arabinose-5-phosphate C-(1-carboxyvinyl)transferase (phosphate-hydrolysing, 2-carboxy-2-oxoethyl-forming), EC 2.5.1.55, 4.1.2.16
   H2O + Phosphoenolpyruvate + D-Arabinose5-phosphate => Phosphate + 3-Deoxy-D-manno-octulosonate8-phosphate  (cytosol)

12. 3-Deoxy-D-manno-octulosonate-8-phosphate 8-phosphohydrolase, EC 3.1.3.45
   H2O + 3-Deoxy-D-manno-octulosonate8-phosphate => Phosphate + KDO  (cytosol)

13. CTP:3-deoxy-D-manno-octulosonate cytidylyltransferase, EC 2.7.7.38
   CTP + KDO => PPi + H+ + CMP-KDO  (cytosol)

14. D-glycero-beta-D-manno-heptose-7-phosphate aldose-ketose-isomerase, EC 5.3.1.28
   Sedoheptulose7-phosphate => D-Glycero-D-manno-heptose7-phosphate  (cytosol)

15. ATP:D-glycero-beta-D-manno-heptose 7-phosphate 1-phosphotransferase, EC 2.7.1.167
   ATP + D-Glycero-D-manno-heptose7-phosphate => ADP + H+ + D-Glycero-D-manno-heptose1-7-bisphosphate  (cytosol)

16. D-glycero-beta-D-manno-heptose 1,7-bisphosphate 7-phosphohydrolase, EC 3.1.3.82
   H2O + D-Glycero-D-manno-heptose1-7-bisphosphate => Phosphate + D-Glycero-D-manno-heptose1-phosphate  (cytosol)
   Genes: PMT9312_RS06895

17. ATP:D-glycero-beta-D-manno-heptose 1-phosphate adenylyltransferase, EC 2.7.7.70
   ATP + D-Glycero-D-manno-heptose1-phosphate => PPi + ADP-D-glycero-D-manno-heptose  (cytosol)

18. ADP-D-glycero-D-manno-heptose 6-epimerase, EC 5.1.3.20
   ADP-D-glycero-D-manno-heptose => ADP-L-glycero-D-manno-heptose  (cytosol)

Subsystem: Lipopolysaccharide biosynthesis